# Nucleotide metabolism - Bombus affinis (rusty patched bumble bee)
KEGG pathway baff01232
Organism: Bombus affinis (rusty patched bumble bee) (Eukaryotes > Animals > Insects > Hymenoptera)
Genes are placed on KEGG's reference pathway by orthology. The organism may not use every step.
Class: Pathway map

Deoxyribonucleotide biosynthesis, ADP/GDP/CDP/UDP => dATP/dGTP/dCTP/dUTP (module M00053, complete in this genome):
(1) ADP => dADP. dADP + Thioredoxin disulfide + H2O <=> Thioredoxin + ADP (R02017, EC 1.17.4.1). Catalysed by ribonucleoside-diphosphate reductase subunit M1: RnrL (126915737); ribonucleoside-diphosphate reductase subunit M2: RnrS (126923825).
(2) dADP <=> dATP. ATP + dADP <=> ADP + dATP (R01137, EC 2.7.4.6). Catalysed by nucleoside-diphosphate kinase: 126916239, awd (126922690), nmdyn-D7 (126926588).
(3) New starting compound: GDP => dGDP. dGDP + Thioredoxin disulfide + H2O <=> GDP + Thioredoxin (R02019, EC 1.17.4.1). Catalysed by ribonucleoside-diphosphate reductase subunit M1: RnrL; ribonucleoside-diphosphate reductase subunit M2: RnrS.
(4) dGDP <=> dGTP. ATP + dGDP <=> ADP + dGTP (R01857, EC 2.7.4.6). Catalysed by nucleoside-diphosphate kinase: 126916239, awd, nmdyn-D7.
(5) New starting compound: CDP => dCDP. dCDP + Thioredoxin disulfide + H2O <=> Thioredoxin + CDP (R02024, EC 1.17.4.1). Catalysed by ribonucleoside-diphosphate reductase subunit M1: RnrL; ribonucleoside-diphosphate reductase subunit M2: RnrS.
(6) dCDP <=> dCTP. ATP + dCDP <=> ADP + dCTP (R02326, EC 2.7.4.6). Catalysed by nucleoside-diphosphate kinase: 126916239, awd, nmdyn-D7.
(7) New starting compound: UDP <=> dUDP. dUDP + Thioredoxin disulfide + H2O <=> Thioredoxin + UDP (R02018, EC 1.17.4.1). Catalysed by ribonucleoside-diphosphate reductase subunit M1: RnrL; ribonucleoside-diphosphate reductase subunit M2: RnrS.
(8) dUDP <=> dUTP. ATP + dUDP <=> ADP + dUTP (R02331, EC 2.7.4.6). Catalysed by nucleoside-diphosphate kinase: 126916239, awd, nmdyn-D7.

Adenine ribonucleotide degradation, AMP => Urate (module M00958, complete in this genome):
(1) AMP => IMP. AMP + H2O <=> IMP + Ammonia (R00181, EC 3.5.4.6). Catalysed by AMP deaminase: AMPdeam (126926219).
(2) IMP => Inosine. IMP + H2O <=> Inosine + Orthophosphate (R01126, EC 3.1.3.5). Catalysed by 5'-nucleotidase: Nt5b (126924081); 5'-nucleotidase: 126923391.
(3) From the substrate of step 1: AMP => Adenosine. AMP + H2O <=> Adenosine + Orthophosphate (R00183, EC 3.1.3.5). Catalysed by 5'-nucleotidase: Nt5b; 5'-nucleotidase: 126923391.
(4) Adenosine => Inosine. Adenosine + H2O <=> Inosine + Ammonia (R01560, EC 3.5.4.4). Catalysed by adenosine deaminase CECR1: 126922480.
(5) Inosine <=> Hypoxanthine. Inosine + Orthophosphate <=> Hypoxanthine + alpha-D-Ribose 1-phosphate (R01863, EC 2.4.2.1). Catalysed by purine-nucleoside phosphorylase: 126913919.
(6) Hypoxanthine => Xanthine. Hypoxanthine + NAD+ + H2O <=> Xanthine + NADH + H+ (R01768, EC 1.17.1.4). Catalysed by xanthine dehydrogenase/oxidase: ry (126920443), 126925728. Alternatively: Hypoxanthine + Oxygen + H2O <=> Xanthine + Hydrogen peroxide (R01769, EC 1.17.3.2). Catalysed by xanthine dehydrogenase/oxidase: ry, 126925728.
(7) Xanthine => Urate. Xanthine + NAD+ + H2O <=> Urate + NADH + H+ (R02103, EC 1.17.1.4). Catalysed by xanthine dehydrogenase/oxidase: ry, 126925728. Alternatively: Xanthine + H2O + Oxygen <=> Urate + Hydrogen peroxide (R02107, EC 1.17.3.2). Catalysed by xanthine dehydrogenase/oxidase: ry, 126925728.

Adenine ribonucleotide biosynthesis, IMP => ADP,ATP (module M00049, complete in this genome):
(1) IMP => N6-(1,2-Dicarboxyethyl)-AMP. GTP + IMP + L-Aspartate <=> GDP + Orthophosphate + N6-(1,2-Dicarboxyethyl)-AMP (R01135, EC 6.3.4.4). Catalysed by adenylosuccinate synthase: Adss (126923297).
(2) N6-(1,2-Dicarboxyethyl)-AMP => AMP. N6-(1,2-Dicarboxyethyl)-AMP <=> Fumarate + AMP (R01083, EC 4.3.2.2). Catalysed by adenylosuccinate lyase: Adsl (126923071).
(3) AMP <=> ADP. ATP + AMP <=> 2 ADP (R00127, EC 2.7.4.3). Catalysed by adenylate kinase: 126916784, Ak2 (126920545), Ak1 (126928798); adenylate kinase: Ak6 (126919140). Alternatively: Nucleoside triphosphate + AMP <=> NDP + ADP (R00333, EC 2.7.4.10). Catalysed by nucleoside-triphosphate--adenylate kinase: Ak3 (126917281).
(4) ADP <=> ATP. ATP + NDP <=> ADP + Nucleoside triphosphate (R00331, EC 2.7.4.6). Catalysed by nucleoside-diphosphate kinase: 126916239, awd, nmdyn-D7.

Guanine ribonucleotide biosynthesis, IMP => GDP,GTP (module M00050, complete in this genome):
(1) IMP => Xanthosine 5'-phosphate. IMP + NAD+ + H2O <=> Xanthosine 5'-phosphate + NADH + H+ (R01130, EC 1.1.1.205). Catalysed by IMP dehydrogenase: 126919239, ras (126921858).
(2) Xanthosine 5'-phosphate => GMP. ATP + Xanthosine 5'-phosphate + Ammonia <=> AMP + Diphosphate + GMP (R01230, EC 6.3.5.2). Catalysed by GMP synthase (glutamine-hydrolysing): bur (126922696). Alternatively: ATP + Xanthosine 5'-phosphate + L-Glutamine + H2O <=> AMP + Diphosphate + GMP + L-Glutamate (R01231, EC 6.3.5.2). Catalysed by GMP synthase (glutamine-hydrolysing): bur.
(3) GMP <=> GDP. ATP + GMP <=> ADP + GDP (R00332, EC 2.7.4.8). Catalysed by guanylate kinase: 126921881.
(4) GDP <=> GTP. ATP + GDP <=> ADP + GTP (R00330, EC 2.7.4.6). Catalysed by nucleoside-diphosphate kinase: 126916239, awd, nmdyn-D7.

Pyrimidine ribonucleotide biosynthesis, UMP => UDP/UTP,CDP/CTP (module M00052, complete in this genome):
(1) UMP <=> UDP. ATP + UMP <=> ADP + UDP (R00158, EC 2.7.4.14). Catalysed by UMP-CMP kinase: Dak1 (126915671).
(2) UDP <=> UTP. ATP + UDP <=> ADP + UTP (R00156, EC 2.7.4.6). Catalysed by nucleoside-diphosphate kinase: 126916239, awd, nmdyn-D7.
(3) UTP => CTP. ATP + UTP + Ammonia <=> ADP + Orthophosphate + CTP (R00571, EC 6.3.4.2). Catalysed by CTP synthase: Ctps (126925089). Alternatively: ATP + UTP + L-Glutamine + H2O <=> ADP + Orthophosphate + CTP + L-Glutamate (R00573, EC 6.3.4.2). Catalysed by CTP synthase: Ctps.
(4) CTP <=> CDP. ATP + CDP <=> ADP + CTP (R00570, EC 2.7.4.6). Catalysed by nucleoside-diphosphate kinase: 126916239, awd, nmdyn-D7.

Guanine ribonucleotide degradation, GMP => Urate (module M00959, complete in this genome):
(1) GMP => Guanosine. GMP + H2O <=> Guanosine + Orthophosphate (R01227, EC 3.1.3.5). Catalysed by 5'-nucleotidase: Nt5b; 5'-nucleotidase: 126923391.
(2) Guanosine <=> Guanine. Guanosine + Orthophosphate <=> Guanine + alpha-D-Ribose 1-phosphate (R02147, EC 2.4.2.1). Catalysed by purine-nucleoside phosphorylase: 126913919.
(3) Guanine => Xanthine. Guanine + H2O <=> Xanthine + Ammonia (R01676, EC 3.5.4.3). Catalysed by guanine deaminase: DhpD (126918813).
(4) Xanthine => Urate. Reaction R02103 (ry, 126925728), as in step 7 of module M00958. Alternatively: Reaction R02107 (ry, 126925728), as in step 7 of module M00958.

Pyrimidine deoxyribonucleotide biosynthesis, UDP => dTTP (module M00938, partly present):
(1) UDP <=> dUDP. Reaction R02018 (RnrL, RnrS), as in step 7 of module M00053.
(2) dUDP <=> dUTP. Reaction R02331 (126916239, awd, nmdyn-D7), as in step 8 of module M00053.
(3) dUTP => dUMP. Reaction R02100. No gene is listed for this step.
(4) dUMP => dTMP. dUMP + 5,10-Methylenetetrahydrofolate <=> Dihydrofolate + dTMP (R02101, EC 2.1.1.45). Catalysed by thymidylate synthase: Ts (126925786).
(5) dTMP => dTDP. ATP + dTMP <=> ADP + dTDP (R02094, EC 2.7.4.9). Catalysed by dTMP kinase: 126916255.
(6) dTDP <=> dTTP. ATP + dTDP <=> ADP + dTTP (R02093, EC 2.7.4.6). Catalysed by nucleoside-diphosphate kinase: 126916239, awd, nmdyn-D7.

Further reactions:
- Adenine <=> AMP. AMP + Diphosphate <=> Adenine + 5-Phospho-alpha-D-ribose 1-diphosphate (R00190, EC 2.4.2.7). Catalysed by adenine phosphoribosyltransferase: Aprt (126923254).
- GDP => GMP. GDP + H2O <=> GMP + Orthophosphate (R00328, EC 3.6.1.6). Catalysed by ectonucleoside triphosphate diphosphohydrolase 5/6: NTPase (126925245); soluble calcium-activated nucleotidase 1: 126917647.
- GMP => IMP. IMP + Ammonia + NADP+ <=> GMP + NADPH + H+ (R01134, EC 1.7.1.7). Catalysed by GMP reductase: 126915323.
- Deoxyguanosine => dGMP. ATP + Deoxyguanosine <=> ADP + dGMP (R01967, EC 2.7.1.145). Catalysed by deoxynucleoside kinase: dnk (126921834).
- dGMP => Deoxyguanosine. dGMP + H2O <=> Deoxyguanosine + Orthophosphate (R01968, EC 3.1.3.5, 3.1.3.89). Catalysed by 5'-nucleotidase: Nt5b; 5'-deoxynucleotidase: 126920639; 5'-nucleotidase: 126923391.
- Deoxyguanosine <=> Guanine. Deoxyguanosine + Orthophosphate <=> Guanine + 2-Deoxy-D-ribose 1-phosphate (R01969, EC 2.4.2.1). Catalysed by purine-nucleoside phosphorylase: 126913919.
- dGMP <=> dGDP. ATP + dGMP <=> ADP + dGDP (R02090, EC 2.7.4.8). Catalysed by guanylate kinase: 126921881.
- UMP => Uridine. UMP + H2O <=> Uridine + Orthophosphate (R00963, EC 3.1.3.5). Catalysed by 5'-nucleotidase: Nt5b; 5'-nucleotidase: 126923391.
- Uridine => UMP. ATP + Uridine <=> ADP + UMP (R00964, EC 2.7.1.48). Catalysed by uridine kinase: Uck (126916213), l(2)k01209 (126928803).
- Uridine => UMP. GTP + Uridine <=> GDP + UMP (R00968, EC 2.7.1.48). Catalysed by uridine kinase: Uck, l(2)k01209.
- Uridine <=> Uracil. Uridine + Orthophosphate <=> Uracil + alpha-D-Ribose 1-phosphate (R01876, EC 2.4.2.3). Catalysed by uridine phosphorylase: 126913786.
- CMP => Cytidine. CMP + H2O <=> Cytidine + Orthophosphate (R00511, EC 3.1.3.5, 3.1.3.91). Catalysed by 5'-nucleotidase: Nt5b; 5'-nucleotidase: 126923391; 7-methylguanosine nucleotidase: cN-IIIB (126922157).
- Cytidine => CMP. ATP + Cytidine <=> ADP + CMP (R00513, EC 2.7.1.48). Catalysed by uridine kinase: Uck, l(2)k01209.
- CMP <=> CDP. ATP + CMP <=> ADP + CDP (R00512, EC 2.7.4.14). Catalysed by UMP-CMP kinase: Dak1.
- Cytidine => CMP. GTP + Cytidine <=> GDP + CMP (R00517, EC 2.7.1.48). Catalysed by uridine kinase: Uck, l(2)k01209.
- Cytidine => Uridine. Cytidine + H2O <=> Uridine + Ammonia (R01878, EC 3.5.4.5). Catalysed by cytidine deaminase: 126918069.
- dCMP => dUMP. dCMP + H2O <=> dUMP + Ammonia (R01663, EC 3.5.4.12). Catalysed by dCMP deaminase: 126915854.
- dUMP => dUDP. ATP + dUMP <=> ADP + dUDP (R02098, EC 2.7.4.9). Catalysed by dTMP kinase: 126916255.
- dUMP => Deoxyuridine. dUMP + H2O <=> Deoxyuridine + Orthophosphate (R02102, EC 3.1.3.5, 3.1.3.89). Catalysed by 5'-nucleotidase: Nt5b; 5'-deoxynucleotidase: 126920639; 5'-nucleotidase: 126923391.
- Deoxyuridine => dUMP. ATP + Deoxyuridine <=> ADP + dUMP (R02099, EC 2.7.1.145). Catalysed by deoxynucleoside kinase: dnk.
- dCMP => Deoxycytidine. dCMP + H2O <=> Deoxycytidine + Orthophosphate (R01664, EC 3.1.3.5, 3.1.3.89). Catalysed by 5'-nucleotidase: Nt5b; 5'-deoxynucleotidase: 126920639; 5'-nucleotidase: 126923391.
- Deoxycytidine => dCMP. ATP + Deoxycytidine <=> ADP + dCMP (R01666, EC 2.7.1.145). Catalysed by deoxynucleoside kinase: dnk.
- dCMP <=> dCDP. ATP + dCMP <=> ADP + dCDP (R01665, EC 2.7.4.14). Catalysed by UMP-CMP kinase: Dak1.
- Deoxycytidine => Deoxyuridine. Deoxycytidine + H2O <=> Deoxyuridine + Ammonia (R02485, EC 3.5.4.5). Catalysed by cytidine deaminase: 126918069.
- dTMP => Thymidine. dTMP + H2O <=> Thymidine + Orthophosphate (R01569, EC 3.1.3.5, 3.1.3.89). Catalysed by 5'-nucleotidase: Nt5b; 5'-deoxynucleotidase: 126920639; 5'-nucleotidase: 126923391.
- Thymidine => dTMP. ATP + Thymidine <=> ADP + dTMP (R01567, EC 2.7.1.145). Catalysed by deoxynucleoside kinase: dnk.
- Adenosine <=> AMP. ATP + Adenosine <=> ADP + AMP (R00185, EC 2.7.1.20). Catalysed by adenosine kinase: 126915731, Adk2 (126923004).
- Adenosine <=> Adenine. Adenosine + Orthophosphate <=> Adenine + alpha-D-Ribose 1-phosphate (R01561, EC 2.4.2.1). Catalysed by purine-nucleoside phosphorylase: 126913919.
- Xanthosine 5'-phosphate => Xanthosine. Xanthosine 5'-phosphate + H2O <=> Xanthosine + Orthophosphate (R02719, EC 3.1.3.5). Catalysed by 5'-nucleotidase: Nt5b; 5'-nucleotidase: 126923391.
- Xanthosine <=> Xanthine. Xanthosine + Orthophosphate <=> Xanthine + alpha-D-Ribose 1-phosphate (R02297, EC 2.4.2.1). Catalysed by purine-nucleoside phosphorylase: 126913919.
- ATP => ADP. ATP + H2O <=> ADP + Orthophosphate (R00086, EC 3.6.1.15). Catalysed by nucleoside-triphosphatase: 126926156.
- XTP => Xanthosine 5'-phosphate. XTP + H2O <=> Xanthosine 5'-phosphate + Diphosphate (R02720, EC 3.6.1.66). Catalysed by XTP/dITP diphosphohydrolase: 126922620.
- dIDP <=> dITP. ATP + dIDP <=> ADP + dITP (R03530, EC 2.7.4.6). Catalysed by nucleoside-diphosphate kinase: 126916239, awd, nmdyn-D7.
- dITP => 2'-Deoxyinosine 5'-phosphate. dITP + H2O <=> 2'-Deoxyinosine 5'-phosphate + Diphosphate (R03531, EC 3.6.1.66). Catalysed by XTP/dITP diphosphohydrolase: 126922620.
- 2'-Deoxyinosine 5'-phosphate => Deoxyinosine. 2'-Deoxyinosine 5'-phosphate + H2O <=> Deoxyinosine + Orthophosphate (R12958, EC 3.1.3.5, 3.1.3.89). Catalysed by 5'-nucleotidase: Nt5b; 5'-deoxynucleotidase: 126920639; 5'-nucleotidase: 126923391.
- Deoxyinosine <=> Hypoxanthine. Deoxyinosine + Orthophosphate <=> Hypoxanthine + 2-Deoxy-D-ribose 1-phosphate (R02748, EC 2.4.2.1). Catalysed by purine-nucleoside phosphorylase: 126913919.
- IDP <=> ITP. ATP + IDP <=> ADP + ITP (R00722, EC 2.7.4.6). Catalysed by nucleoside-diphosphate kinase: 126916239, awd, nmdyn-D7.
- IDP => IMP. IDP + H2O <=> IMP + Orthophosphate (R00961, EC 3.6.1.6). Catalysed by ectonucleoside triphosphate diphosphohydrolase 5/6: NTPase; soluble calcium-activated nucleotidase 1: 126917647.
- dAMP <=> dADP. ATP + dAMP <=> ADP + dADP (R01547, EC 2.7.4.3). Catalysed by adenylate kinase: 126916784, Ak2, Ak1; adenylate kinase: Ak6.
- dAMP => Deoxyadenosine. dAMP + H2O <=> Deoxyadenosine + Orthophosphate (R02088, EC 3.1.3.5, 3.1.3.89). Catalysed by 5'-nucleotidase: Nt5b; 5'-deoxynucleotidase: 126920639; 5'-nucleotidase: 126923391.
- Deoxyadenosine => dAMP. ATP + Deoxyadenosine <=> ADP + dAMP (R02089, EC 2.7.1.145). Catalysed by deoxynucleoside kinase: dnk.
- Deoxyadenosine => Deoxyinosine. Deoxyadenosine + H2O <=> Deoxyinosine + Ammonia (R02556, EC 3.5.4.4). Catalysed by adenosine deaminase CECR1: 126922480.
- Deoxyadenosine <=> Adenine. Deoxyadenosine + Orthophosphate <=> Adenine + 2-Deoxy-D-ribose 1-phosphate (R02557, EC 2.4.2.1). Catalysed by purine-nucleoside phosphorylase: 126913919.

Modules complete in this genome:
- Adenine ribonucleotide biosynthesis, IMP => ADP,ATP (M00049)
- Guanine ribonucleotide biosynthesis, IMP => GDP,GTP (M00050)
- Pyrimidine ribonucleotide biosynthesis, UMP => UDP/UTP,CDP/CTP (M00052)
- Deoxyribonucleotide biosynthesis, ADP/GDP/CDP/UDP => dATP/dGTP/dCTP/dUTP (M00053)
- Guanine ribonucleotide degradation, GMP => Urate (M00959)
- Adenine ribonucleotide degradation, AMP => Urate (M00958)
